Amino Acid Metabolism in an organism or community that the file does not name
Subsystem of SRR9274656.asm1 (Gibbons-Lab/2021_microbiome_course_data), a genome-scale metabolic model of an organism or community that the file does not name. It holds 52 reactions and 23 genes.
The model file names no subsystems; reactions are grouped by the subsystem or pathway that their identifiers have in BiGG, VMH, KEGG or MetaCyc, so a group may be only a fragment of its pathway.

1. 2-Acetolactate methylmutase (2ACLMM)
   (S)-2-Acetolactate => 2-Oxo-3-hydroxyisovalerate  (cytosol)
   Genes: k141_34_78

2. (R)-2,3-Dihydroxy-3-methylbutanoate:NADP+ oxidoreductase (KARA4)
   (R)-2,3-Dihydroxy-3-methylbutanoate + NADP+ <=> 2-Oxo-3-hydroxyisovalerate + H+ + NADPH  (cytosol)
   Genes: k141_34_78

3. 2 methylbutanal dehydrogenase acid forming (2MBALDH)
   2 methylbutyraldehyde + H2O + NAD+ <=> 2 methyl butanoic acid + 2 H+ + NADH  (cytosol)

4. Acetolactate synthase (ACLS_b), EC 2.2.1.6
   (S)-2-Acetolactate + Thiamine diphosphate <=> Hydroxy ethyl Thiamin diphosphate + Pyruvate  (cytosol)
   Genes: k141_34_81

5. O3-Acetyl-L-serine acetate-lyase (adding hydrogen sulfide) (ACSERHS)
   O-Acetyl-L-serine + Reduced thioredoxin + Thiosulfate => Acetate + L-Cysteine + Sulfite + Oxidized thioredoxin + H+  (cytosol)
   Genes: k141_30_72

6. Aspartate transaminase (ASPTA4)
   2-Oxoglutarate + L-Cysteine => L-Glutamate + Mercaptopyruvate  (cytosol)
   Genes: k141_30_577

7. Aminopeptidase (AMPEP5)
   Ala L glu L + H2O <=> L-Alanine + L-Glutamate  (cytosol)
   Genes: k141_20_243

8. L-alanine dehydrogenase (ALAD_L), EC 1.4.1.1
   L-Alanine + H2O + NAD+ => H+ + NADH + Ammonium + Pyruvate  (cytosol)
   Genes: k141_33_77
   Rhea 18405, 18406; KEGG R00396; MetaNetX MNXR95687

9. Aminopeptidase (AMPEP12)
   Ala-Gln + H2O <=> L-Alanine + L-Glutamine  (cytosol)
   Genes: k141_20_243

10. Aminopeptidase (AMPEP13)
   Ala L asp L + H2O <=> L-Alanine + L-Aspartate  (cytosol)
   Genes: k141_20_243

11. Aminopeptidase (AMPEP14)
   H2O + H+ + Met L ala L C8H16N2O3S <=> L-Alanine + L-Methionine  (cytosol)
   Genes: k141_20_243

12. Aminopeptidase (AMPEP2)
   Ala-L-Thr-L + H2O <=> L-Alanine + L-Threonine  (cytosol)
   Genes: k141_20_243

13. Aminopeptidase (AMPEP4)
   L-alanylglycine + H2O <=> L-Alanine + Glycine  (cytosol)
   Genes: k141_20_243

14. Aminopeptidase (AMPEP6)
   Ala-Leu + H2O <=> L-Alanine + L-Leucine  (cytosol)
   Genes: k141_20_243

15. Aminopeptidase (AMPEP7)
   Ala-His + H2O <=> L-Alanine + L-Histidine  (cytosol)
   Genes: k141_20_243

16. Gly-Leu aminopeptidase (GLYLEUAP)
   Gly-Leu + H2O <=> Glycine + L-Leucine + H+  (cytosol)
   Genes: k141_20_243

17. Aminopeptidase (AMPEP1)
   Gly asn L + H2O <=> L-Asparagine + Glycine  (cytosol)
   Genes: k141_20_243

18. Aminopeptidase (AMPEP10)
   Gly asp L + H2O <=> L-Aspartate + Glycine  (cytosol)
   Genes: k141_20_243

19. Argininosuccinate synthase, reversible (ARGSS2)
   L-Aspartate + ATP + L-Citrulline => AMP + N(omega)-(L-Arginino)succinate + Diphosphate + H+  (cytosol)
   Genes: k141_30_510

20. L-Aspartate 2-oxoglutarate aminotransferase (LASP2OA)
   L-Arogenate + Oxaloacetate <=> L-Aspartate + Prephenate + H+  (cytosol)
   Genes: k141_28_547

21. Aminopeptidase (AMPEP3)
   Gly-Gln + H2O <=> L-Glutamine + Glycine  (cytosol)
   Genes: k141_20_243

22. Carbamoyl-phosphate synthase (glutamine-hydrolysing) (CBPS_1)
   2 ATP + L-Glutamine + H2O + Bicarbonate => 2 ADP + Carbamoyl phosphate + L-Glutamate + 2 H+ + Phosphate  (cytosol)
   Genes: k141_28_111 and k141_28_112

23. Aminopeptidase (AMPEP8)
   Gly glu L + H2O <=> L-Glutamate + Glycine  (cytosol)
   Genes: k141_20_243

24. Aminopeptidase (AMPEP9)
   Gly-Met + H2O <=> Glycine + L-Methionine  (cytosol)
   Genes: k141_20_243

25. Gly-Cys aminopeptidase (GLYCYSAP)
   Gly-Cys + H2O <=> L-Cysteine + Glycine + H+  (cytosol)
   Genes: k141_20_243

26. Gly-Phe aminopeptidase (GLYPHEAP)
   Gly-Phe + H2O <=> Glycine + L-Phenylalanine + H+  (cytosol)
   Genes: k141_20_243

27. Gly-Try aminopeptidase (GLYTYRAP)
   Gly-Tyr + H2O <=> Glycine + L-Tyrosine + H+  (cytosol)
   Genes: k141_20_243

28. Aminopeptidase (AMPEP11)
   Gly pro L C7H12N2O3 + H2O => Glycine + H+ + L-Proline  (cytosol)
   Genes: k141_20_243

29. Aminopeptidase (AMPEP16)
   H2O + Lysine-glutamine-glycine tripeptide => L-Glutamate + Glycine + L-Lysine  (cytosol)
   Genes: k141_20_243

30. Aminopeptidase (AMPEP17)
   Glycine-glycine-glutamine tripeptide + H2O => L-Glutamine + 2 Glycine  (cytosol)
   Genes: k141_20_243

31. Aminopeptidase (AMPEP18)
   H2O + Serine-glutamine-glycine tripeptide => L-Glutamate + Glycine + L-Serine  (cytosol)
   Genes: k141_20_243

32. Aspartate-semialdehyde dehydrogenase (ASAD_1)
   4-Phospho-L-aspartate + NADPH + H+ <=> L-Aspartate 4-semialdehyde + NADP+ + Phosphate  (cytosol)
   Genes: k141_30_452

33. Carboxyspermidine dehydrogenase (CSPMDDH), EC 1.5.1.43
   L-Aspartate 4-semialdehyde + H+ + NADPH + Putrescine => Carboxyspermidine + H2O + NADP+  (cytosol)
   Genes: k141_36_86
   Rhea 34111, 34112; KEGG R09079; MetaNetX MNXR96936

34. Carboxynorspermidine decarboxylase (CSPMDDC), EC 4.1.1.96
   Carboxyspermidine + H+ => CO2 + Spermidine  (cytosol)
   Genes: k141_10_25
   Rhea 34095, 34096; KEGG R09081; MetaNetX MNXR96935

35. Cystathionine gamma-lyase (CYSGL)
   O-Acetyl-L-serine + L-Homocysteine => Acetate + L-Cystathionine + H+  (cytosol)
   Genes: k141_41_5

36. 3-deoxy-D-arabino-heptulosonate 7-phosphate synthetase (DDPA_1)
   D-Erythrose 4-phosphate + H2O + Phosphoenolpyruvate => 2-Dehydro-3-deoxy-D-arabino-heptonate 7-phosphate + Phosphate  (cytosol)
   Genes: k141_34_223

37. Homocitrate synthase (HCITS)
   Acetyl-CoA + 2-Oxoglutarate + H2O + 2 H+ => CoA + 2 Hydroxybutane 1 2 4 tricarboxylate C7H7O7  (cytosol)
   Genes: k141_19_198
   MetaNetX MNXR100572

38. 3-isopropylmalate dehydrogenase (IPMD_1)
   3-Carboxy-2-hydroxy-4-methylpentanoate + NAD+ => (2S)-2-isopropyl-3-oxosuccinate + H+ + NADH  (cytosol)
   Genes: k141_19_193

39. (2S)-2-isopropyl-3-oxosuccinate decarboxylation (spontaneous) (IPMD2)
   (2S)-2-isopropyl-3-oxosuccinate + H+ => 4-Methyl-2-oxopentanoate + CO2  (cytosol)

40. LL-diaminopimelate aminotransferase (LDAPAT), EC 2.6.1.83
   LL-2,6-Diaminoheptanedioate + 2-Oxoglutarate => L-Glutamate + H2O + H+ + 2,3,4,5-Tetrahydrodipicolinate  (cytosol)
   Genes: k141_28_74
   Rhea 23988, 23989; KEGG R07613; MetaNetX MNXR97144

41. L-Histidinol NAD oxidoreductase (LHISO)
   L-Histidinol + NAD+ => H+ + L-Histidinal + NADH  (cytosol)
   Genes: k141_36_60

42. L-Histidinal NAD oxidoreductase (LHIST)
   H2O + L-Histidinal + NAD+ => 2 H+ + L-Histidine + NADH  (cytosol)
   Genes: k141_36_60

43. Phosphoribosyl-ATP pyrophosphatase (PRATPP_1)
   H2O + 1-(5-Phosphoribosyl)-ATP => Diphosphate + 1-(5-Phosphoribosyl)-AMP + H+  (cytosol)
   Genes: k141_2_9

44. 2 oxobutanoyl coa phosphotransacetylation (PTAILE)
   2-Methylbutanoyl-CoA + Phosphate => 2 methylbutanoyl p + CoA  (cytosol)
   Genes: k141_30_470

45. 2 methylbutanoyl p acyl kinase (ACKILE)
   2 methylbutanoyl p + ADP => 2 methyl butanoic acid + ATP  (cytosol)
   Genes: k141_30_471

46. Isovaleryl coa phosphotransacetylation (PTALEU)
   Isovaleryl-CoA + Phosphate => CoA + Isovaleryl phosphate  (cytosol)
   Genes: k141_30_470

47. Isovaleryl p acyl kinase (ACKLEU)
   ADP + Isovaleryl phosphate => 3 methylbutanoic acid + ATP  (cytosol)
   Genes: k141_30_471

48. Isobutyryl phosphotransacetylase (PTAVAL)
   Isobutyryl-CoA + Phosphate => CoA + Isobutyryl phosphate  (cytosol)
   Genes: k141_30_470

49. Isobutyryl p acyl kinase (ACKVAL)
   ADP + Isobutyryl phosphate => 2 methylpropanoic acid + ATP  (cytosol)
   Genes: k141_30_471

50. 2 methylpropanoic acid transport H symport (2MPAt6)
   2 methylpropanoic acid [cytosol] + H+ [cytosol] <=> 2 methylpropanoic acid [extracellular space] + H+ [extracellular space]

51. Shikimate kinase (SHKK_1)
   ATP + Shikimate => ADP + Shikimate 5-phosphate + H+  (cytosol)
   Genes: k141_13_92

52. Phosphoserine:homoserine phosphotransferase (STPT1)
   L-Homoserine + O-Phospho-L-serine => O-Phospho-L-homoserine + L-Serine  (cytosol)
   MetaNetX MNXR104599